One subsystem of bin7.fa_assembly.RAST.mdl (vicru93/Community-scale-metabolic-modelling-in-AD), a genome-scale metabolic model of an organism or community that the file does not name: 14 reactions and 46 genes.
The model file names no subsystems; reactions are grouped by the subsystem or pathway that their identifiers have in BiGG, VMH, KEGG or MetaCyc, so a group may be only a fragment of its pathway.

1. L-Aspartic acid:oxygen oxidoreductase (deaminating), EC 1.4.3.16, 1.4.3.2
   H2O + O2 + L-Aspartate => NH3 + H2O2 + Oxaloacetate  (cytosol)
   Genes: bin7.fa_assembly.RAST.CDS.1181 and bin7.fa_assembly.RAST.CDS.1181_mRNA and bin7.fa_assembly.RAST.CDS.455 and bin7.fa_assembly.RAST.CDS.455_mRNA

2. L-Aspartate:2-oxoglutarate aminotransferase, EC 2.6.1.1
   2-Oxoglutarate + L-Aspartate <=> L-Glutamate + Oxaloacetate  (cytosol)
   Genes: (bin7.fa_assembly.RAST.CDS.1872 and bin7.fa_assembly.RAST.CDS.250_mRNA and bin7.fa_assembly.RAST.CDS.250 and bin7.fa_assembly.RAST.CDS.1315) or bin7.fa_assembly.RAST.CDS.1315

3. L-glutamine:D-fructose-6-phosphate isomerase (deaminating), EC 2.6.1.16
   L-Glutamine + D-fructose-6-phosphate <=> L-Glutamate + D-Glucosamine phosphate  (cytosol)
   Genes: bin7.fa_assembly.RAST.CDS.1864_mRNA and bin7.fa_assembly.RAST.CDS.1863_mRNA and bin7.fa_assembly.RAST.CDS.1863 and bin7.fa_assembly.RAST.CDS.1864

4. L-Glutamate:ammonia ligase (ADP-forming), EC 6.3.1.2
   ATP + NH3 + L-Glutamate => ADP + Phosphate + L-Glutamine + H+  (cytosol)
   Genes: bin7.fa_assembly.RAST.CDS.1489 and bin7.fa_assembly.RAST.CDS.479 and bin7.fa_assembly.RAST.CDS.770_mRNA and bin7.fa_assembly.RAST.CDS.770 and bin7.fa_assembly.RAST.CDS.1489_mRNA and bin7.fa_assembly.RAST.CDS.479_mRNA

5. L-aspartate:L-glutamine amido-ligase (AMP-forming), EC 6.3.5.4
   H2O + ATP + L-Aspartate + L-Glutamine => PPi + AMP + L-Glutamate + 2 H+ + L-Asparagine  (cytosol)
   Genes: bin7.fa_assembly.RAST.CDS.724

6. L-Glutamate:NADP+ oxidoreductase (deaminating), EC 1.4.1.3, 1.4.1.4
   H2O + NADP + L-Glutamate <=> NADPH + NH3 + 2-Oxoglutarate + H+  (cytosol)
   Genes: bin7.fa_assembly.RAST.CDS.1487 and bin7.fa_assembly.RAST.CDS.1950 and bin7.fa_assembly.RAST.CDS.1487_mRNA and bin7.fa_assembly.RAST.CDS.1950_mRNA

7. L-Glutamate:NADP+ oxidoreductase (transaminating), EC 1.4.1.13
   NADP + 2 L-Glutamate <=> NADPH + 2-Oxoglutarate + L-Glutamine + H+  (cytosol)
   Genes: bin7.fa_assembly.RAST.CDS.1487 and bin7.fa_assembly.RAST.CDS.1950 and bin7.fa_assembly.RAST.CDS.1487_mRNA and bin7.fa_assembly.RAST.CDS.1950_mRNA

8. L-Glutamine amidohydrolase, EC 3.5.1.2, 3.5.1.38, 6.3.5.5, 6.3.5.4
   H2O + L-Glutamine => NH3 + L-Glutamate  (cytosol)
   Genes: bin7.fa_assembly.RAST.CDS.1319_mRNA and bin7.fa_assembly.RAST.CDS.1528_mRNA and bin7.fa_assembly.RAST.CDS.1528 and bin7.fa_assembly.RAST.CDS.1527_mRNA and bin7.fa_assembly.RAST.CDS.1318 and bin7.fa_assembly.RAST.CDS.808 and bin7.fa_assembly.RAST.CDS.808_mRNA and bin7.fa_assembly.RAST.CDS.1318_mRNA and bin7.fa_assembly.RAST.CDS.1317 and bin7.fa_assembly.RAST.CDS.1611_mRNA and bin7.fa_assembly.RAST.CDS.1611 and bin7.fa_assembly.RAST.CDS.1527 and bin7.fa_assembly.RAST.CDS.1891_mRNA and bin7.fa_assembly.RAST.CDS.1319 and bin7.fa_assembly.RAST.CDS.1891

9. L-Aspartate:ammonia ligase (AMP-forming), EC 6.3.5.4, 6.3.1.1
   ATP + NH3 + L-Aspartate => PPi + AMP + 2 H+ + L-Asparagine  (cytosol)
   Genes: bin7.fa_assembly.RAST.CDS.1082_mRNA and bin7.fa_assembly.RAST.CDS.1082

10. aspartate racemase, EC 5.1.1.13
   L-Aspartate <=> D-Aspartate  (cytosol)
   Genes: bin7.fa_assembly.RAST.CDS.879 and bin7.fa_assembly.RAST.CDS.879_mRNA

11. Carbon-dioxide:ammonia ligase (ADP-forming,carbamate-phosphorylating), EC 6.3.4.16
   H2O + 2 ATP + CO2 + NH3 => 2 ADP + Phosphate + 3 H+ + Carbamoylphosphate  (cytosol)
   Genes: bin7.fa_assembly.RAST.CDS.138 and bin7.fa_assembly.RAST.CDS.138_mRNA

12. L-Citrulline:L-aspartate ligase (AMP-forming), EC 6.3.4.5
   ATP + L-Aspartate + Citrulline => PPi + AMP + 2 H+ + L-Argininosuccinate  (cytosol)
   Genes: bin7.fa_assembly.RAST.CDS.1765 and bin7.fa_assembly.RAST.CDS.1765_mRNA

13. 2-(Nomega-L-arginino)succinate arginine-lyase (fumarate-forming), EC 4.3.2.1
   L-Argininosuccinate => L-Arginine + Fumarate  (cytosol)

14. L-Alanine:NAD+ oxidoreductase (deaminating), EC 1.4.1.1
   NADH + NH3 + Pyruvate + H+ => H2O + NAD + L-Alanine  (cytosol)

Subsystem: Alanine, aspartate and glutamate metabolism